PC9.15_draft (dr-richard-barker/Myco_tissue_RNAseq): Pyruvate metabolism
Organism: an organism or community that the file does not name
9 reactions and 17 genes.
The model file names no subsystems; reactions are grouped by the subsystem or pathway that their identifiers have in BiGG, VMH, KEGG or MetaCyc, so a group may be only a fragment of its pathway.

1. (R)-Lactate:ferricytochrome-c 2-oxidoreductase (rxn00146), EC 1.1.2.4
   2 Cytochrome c3+ + D-Lactate → 2 Cytochrome c2+ + Pyruvate + 2 H+  (cytosol)
   Genes: KAJ8702795.1

2. Pyruvaldehyde:NAD+ oxidoreductase (rxn00149), EC 1.2.1.22, 1.2.1.23, 1.2.1.3
   2-Oxopropanal + H2O + NAD ⇌ NADH + Pyruvate + 2 H+  (cytosol)
   Genes: KAJ8689677.1 or KAJ8689691.1 or KAJ8689692.1 or KAJ8693843.1 or KAJ8696414.1 or KAJ8696415.1 or KAJ8698209.1

3. NTP:pyruvate O2-phosphotransferase (rxn01667), EC 2.7.1.40
   Pyruvate + NTP → Phosphoenolpyruvate + H+ + NDP  (cytosol)
   Genes: KAJ8702469.1 or KAJ8702470.1

4. (S)-Lactaldehyde:NADP+ oxidoreductase (rxn01618), EC 1.1.1.283, 1.2.1.49
   L-Lactaldehyde + NADP ⇌ NADPH + H+ + 2-Oxopropanal  (cytosol)
   Genes: KAJ8698685.1 or KAJ8698686.1

5. (R)-S-Lactoylglutathione methylglyoxal-lyase (isomerizing) (rxn01834), EC 4.4.1.5
   (R)-S-Lactoylglutathione ⇌ GSH + 2-Oxopropanal  (cytosol)
   Genes: KAJ8695979.1 or KAJ8695980.1

6. Acetyl-CoA hydrolase (rxn00170), EC 3.1.2.1
   H2O + Acetyl-CoA → Acetate + CoA + H+  (cytosol)
   Genes: KAJ8699123.1

7. ATP:acetate adenylyltransferase (rxn00226), EC 6.2.1.1
   ATP + Acetate → PPi + Acetyl adenylate  (cytosol)
   Genes: KAJ8701058.1

8. acetyl adenylate:CoA acetyltransferase (rxn00176), EC 6.2.1.1
   Acetyl adenylate + CoA ⇌ AMP + Acetyl-CoA + H+  (cytosol)
   Genes: KAJ8701058.1

9. acetyl-CoA:glyoxylate C-acetyltransferase (thioester-hydrolysing, carboxymethyl-forming) (rxn00330), EC 2.3.3.9, 4.1.3.2
   H2O + Acetyl-CoA + Glyoxalate → CoA + H+ + L-Malate  (cytosol)
   Genes: KAJ8696059.1